A KEGG organism pathway
Organism: Azoarcus sp. CIB (Prokaryotes > Bacteria > Betaproteobacteria > Azoarcus)
Genes are placed on KEGG's reference pathway by orthology. The organism may not use every step.

## Reactions
  Chloroacetic acid => Glycolate. Chloroacetic acid + H2O <=> Glycolate + Hydrochloric acid (R05287, EC 3.8.1.2). Catalysed by 2-haloacid dehalogenase: AzCIB_3261.
  3-Chlorocatechol => 3-Chloro-2-hydroxymuconic semialdehyde. 3-Chlorocatechol + Oxygen <=> 3-Chloro-2-hydroxymuconic semialdehyde (R07827, EC 1.13.11.39). Catalysed by biphenyl-2,3-diol 1,2-dioxygenase: AzCIB_4412.

This pathway is Chlorocyclohexane and chlorobenzene degradation - Azoarcus sp. CIB.
KEGG pathway azi00361
Class: Metabolism > Xenobiotics biodegradation and metabolism
